Path2Models BMID000000141877: Purine metabolism
Organism: Streptomyces avermitilis (strain ATCC 31267 / DSM 46492 / JCM 5070 / NCIMB 12804 / NRRL 8165 / MA-4680)
100 reactions and 157 genes.
The model assigns no subsystems; reactions are grouped by the KEGG pathway of their KEGG reaction, so a group may be only a fragment of its pathway. Arrows are two-way because the pipeline did not curate directions.

reaction | equation | compartment | EC | gene rule | PMID
ATP:pyruvate 2-O-phosphotransferase | pyruvate + ATP <-> H(+) + ADP + phosphoenolpyruvate | intracellular | 2.7.1.40 | pyk or pyk or ndk or MetaCyc_GJU1_2846_MONOMER or MetaCyc_GJU1_6297_MONOMER | -
GTP:pyruvate 2-O-phosphotransferase | H(+) + pyruvate + GTP <-> H(+) + GDP(2-) + phosphoenolpyruvate | intracellular | 2.7.1.40 | pyk or pyk or ndk | -
2'-Deoxyguanosine 5'-diphosphate:oxidized-thioredoxin 2'-oxidoreductase | thioredoxin + GDP(2-) <-> thioredoxin disulfide + H2O + dGDP | intracellular | 1.17.4.1 | SAVERM_RS12835 or SAVERM_RS15715 or SAVERM_RS15720 or MetaCyc_GJU1_3048_MONOMER or MetaCyc_GJU1_3049_MONOMER | -
ATP:dGMP phosphotransferase | dGDP + ADP <-> ATP + dGMP(2-) | intracellular | 2.7.4.12, 2.7.4.8 | gmk or SAVERM_RS38665 | -
2'-Deoxyguanosine 5'-monophosphate phosphohydrolase | H2O + dGMP(2-) <-> 2'-deoxyguanosine + phosphate | intracellular | 3.1.3.2, 3.1.3.31, 3.1.3.5, 3.1.3.6, 3.6.1.11 | SAVERM_RS20905 | -
Deoxyguanosine:orthophosphate ribosyltransferase | guanine + 2-deoxy-alpha-D-ribose 1-phosphate(2-) <-> 2'-deoxyguanosine + phosphate | intracellular | 2.4.2.1, 2.4.2.4 | SAVERM_RS17295 or MetaCyc_GJU1_3366_MONOMER | -
dGTP triphosphohydrolase | H2O + dGTP(3-) <-> H(+) + triphosphate(4-) + 2'-deoxyguanosine | intracellular | 3.1.5.1 | SAVERM_RS29270 | -
ATP:deoxyguanosine 5'-phosphotransferase | H(+) + dGMP(2-) + ADP <-> ATP + 2'-deoxyguanosine | intracellular | 2.7.1.113, 2.7.1.74 | SAVERM_RS20905 | -
2'-Deoxyguanosine 5'-triphosphate diphosphohydrolase | H2O + dGTP(3-) <-> H(+) + diphosphate(3-) + dGMP(2-) | intracellular | 3.5.4.25, 3.6.1.-, 3.6.1.19, 3.6.1.23, 3.6.1.55, 3.6.1.56 | SAVERM_RS18275 or rdgB | -
5-phosphoribosylamine:diphosphate phospho-alpha-D-ribosyltransferase (glutamate-amidating) | H2O + L-glutamine zwitterion + 5-phosphoribosyl diphosphate <-> diphosphate(3-) + 5-phosphonato-D-ribosylaminium(1-) + L-glutamate | intracellular | 2.4.2.14 | purF or MetaCyc_GJU1_4174_MONOMER | -
Xanthosine-5'-phosphate:L-glutamine amido-ligase (AMP-forming) | H2O + 5'-xanthylate(2-) + ATP + L-glutamine zwitterion <-> 2 H(+) + diphosphate(3-) + GMP(3-) + AMP + L-glutamate | intracellular | 6.3.4.1, 6.3.5.2 | guaA or MetaCyc_GJU1_6924_MONOMER or MetaCyc_GJU1_7220_MONOMER or MetaCyc_GJU1_3504_MONOMER | -
5'-Phosphoribosylformylglycinamide:L-glutamine amido-ligase (ADP-forming) | H2O + ATP + L-glutamine zwitterion + N(2)-formyl-N(1)-(5-phospho-D-ribosyl)glycinamide(2-) <-> H(+) + 2-(Formamido)-N1-(5-prime-phosphoribosyl)acetamidine + ADP + L-glutamate + phosphate | intracellular | 6.3.5.3 | purL or purQ or purS or MetaCyc_GJU1_4177_MONOMER or MetaCyc_GJU1_4178_MONOMER or MetaCyc_GJU1_4179_MONOMER | -
2-(Formamido)-N1-(5-phosphoribosyl)acetamidine cyclo-ligase (ADP-forming) | H(+) + ATP + 2-(Formamido)-N1-(5-prime-phosphoribosyl)acetamidine <-> H(+) + 5-amino-1-(5-phosphonato-D-ribosyl)imidazol-3-ium + ADP + phosphate | intracellular | 6.3.3.1 | purM or MetaCyc_GJU1_4173_MONOMER | -
5-amino-1-(5-phospho-D-ribosyl)imidazole:carbon-dioxide ligase (ADP-forming) | 2 H(+) + 5-carboxylatoamino-1-(5-O-phosphonato-D-ribosyl)imidazole(3-) + ADP + phosphate <-> ATP + 5-amino-1-(5-phosphonato-D-ribosyl)imidazol-3-ium + bicarbonate | intracellular | 6.3.4.18 | SAVERM_RS25895 or MetaCyc_GJU1_5082_MONOMER | -
1-(5-phospho-D-ribosyl)-5-amino-4-imidazolecarboxylate carboxy-lyase | 2 H(+) + 5-amino-1-(5-phosphonato-D-ribosyl)imidazole-4-carboxylate <-> CO(2) + 5-amino-1-(5-phosphonato-D-ribosyl)imidazol-3-ium | intracellular | 4.1.1.21 | MetaCyc_GJU1_5082_MONOMER or MetaCyc_GJU1_5083_MONOMER | -
Urea amidohydrolase | 2 H(+) + urea + H2O <-> CO(2) + 2 NH4(+) | intracellular | 3.5.1.5 | SAVERM_RS14155 or ureA or SAVERM_RS36495 or SAVERM_RS36500 or SAVERM_RS36505 or MetaCyc_GJU1_2736_MONOMER or MetaCyc_GJU1_2737_MONOMER or MetaCyc_GJU1_7200_MONOMER or MetaCyc_GJU1_7201_MONOMER or MetaCyc_GJU1_7202_MONOMER | -
2-oxo-4-hydroxy-4-carboxy-5-ureidoimidazoline decarboxylase | H(+) + 5-hydroxy-2-oxo-4-ureido-2,5-dihydro-1H-imidazole-5-carboxylate <-> CO(2) + Allantoin | intracellular | 4.1.1.-, 4.1.1.n1 | uraD or MetaCyc_GJU1_2033_MONOMER or MetaCyc_GJU1_3419_MONOMER | -
Allantoin amidohydrolase | H2O + Allantoin <-> H(+) + allantoate | intracellular | 3.5.2.5 | allB or MetaCyc_GJU1_2009_MONOMER | -
Allantoate amidinohydrolase | H2O + allantoate <-> urea + (-)-ureidoglycolate | intracellular | 3.5.3.4 | alc or MetaCyc_GJU1_2008_MONOMER | -
Ureidoglycine aminohydrolase | H2O + (S)-2-ureidoglycine <-> NH4(+) + (-)-ureidoglycolate | intracellular | 3.5.3.-, 3.5.3.9 | - | -
Deoxyadenosine aminohydrolase | H(+) + H2O + 2'-deoxyadenosine <-> NH4(+) + 2'-deoxyinosine | intracellular | 3.5.4.17, 3.5.4.4 | SAVERM_RS06315 or SAVERM_RS13520 or SAVERM_RS17375 or SAVERM_RS25325 or SAVERM_RS28780 or MetaCyc_GJU1_1172_MONOMER or MetaCyc_GJU1_2611_MONOMER or MetaCyc_GJU1_3382_MONOMER or MetaCyc_GJU1_4966_MONOMER or MetaCyc_GJU1_5653_MONOMER | -
Deoxyinosine:orthophosphate ribosyltransferase | hypoxanthine + 2-deoxy-alpha-D-ribose 1-phosphate(2-) <-> phosphate + 2'-deoxyinosine | intracellular | 2.4.2.1, 2.4.2.4 | SAVERM_RS17295 or MetaCyc_GJU1_3366_MONOMER | -
Adenosine aminohydrolase | H(+) + H2O + adenosine <-> NH4(+) + inosine | intracellular | 3.5.4.4 | SAVERM_RS06315 or SAVERM_RS13520 or SAVERM_RS17375 or SAVERM_RS25325 or SAVERM_RS28780 or MetaCyc_GJU1_1172_MONOMER or MetaCyc_GJU1_2611_MONOMER or MetaCyc_GJU1_3382_MONOMER or MetaCyc_GJU1_4966_MONOMER or MetaCyc_GJU1_5653_MONOMER | -
Inosine 5'-monophosphate phosphohydrolase | inosine + phosphate <-> IMP(2-) + H2O | intracellular | 3.1.3.1, 3.1.3.31, 3.1.3.5 | SAVERM_RS20905 or MetaCyc_GJU1_4087_MONOMER | -
IMP:L-aspartate ligase (GDP-forming) | H(+) + IMP(2-) + L-aspartate(1-) + GTP <-> 2 H(+) + GDP(2-) + N(6)-(1,2-dicarboxylatoethyl)-AMP(4-) + phosphate | intracellular | 6.3.4.4 | SAVERM_RS23495 or MetaCyc_GJU1_4599_MONOMER | -
N6-(1,2-dicarboxyethyl)AMP AMP-lyase (fumarate-forming) | AMP + fumarate(2-) <-> N(6)-(1,2-dicarboxylatoethyl)-AMP(4-) | intracellular | 4.3.2.2 | purB or MetaCyc_GJU1_1920_MONOMER or MetaCyc_GJU1_7173_MONOMER | -
ATP:GMP phosphotransferase | H(+) + GMP(3-) + ATP <-> GDP(2-) + ADP | intracellular | 2.7.4.8 | gmk or SAVERM_RS38665 or MetaCyc_GJU1_6964_MONOMER or MetaCyc_GJU1_7630_MONOMER | -
polyribonucleotide:phosphate guanylyltransferase | A 3'-phosphopolynucleotide + phosphate <-> GDP(2-) + A 3'-phosphopolynucleotide | intracellular | 2.7.7.8 | SAVERM_RS13170 | -
polyribonucleotide:phosphate adenylyltransferase | A 3'-phosphopolynucleotide + phosphate <-> A 3'-phosphopolynucleotide + ADP | intracellular | 2.7.7.8 | SAVERM_RS13170 | -
ATP:polynucleotide adenylyltransferase | ATP + A 3'-phosphopolynucleotide <-> diphosphate(3-) + A 3'-phosphopolynucleotide | intracellular | 2.7.7.19, 2.7.7.48, 2.7.7.6 | SAVERM_RS02730 or rpoB or SAVERM_RS25375 or SAVERM_RS25560 or rpoZ | -
GTP:RNA guanylyltransferase (DNA-directed) | A 3'-phosphopolynucleotide + GTP <-> diphosphate(3-) + A 3'-phosphopolynucleotide | intracellular | 2.7.7.48, 2.7.7.6 | SAVERM_RS02730 or rpoB or SAVERM_RS25375 or SAVERM_RS25560 or rpoZ | -
ATP diphosphate-lyase (cyclizing; 3',5'-cyclic-AMP-forming) | ATP <-> diphosphate(3-) + 3',5'-cyclic AMP(1-) | intracellular | 4.6.1.1 | SAVERM_RS17235 or MetaCyc_GJU1_3353_MONOMER | -
Deoxyadenosine 5'-triphosphate:DNA deoxynucleotidyltransferase (DNA-directed) | diphosphate(3-) + DNA <-> dATP + DNA | intracellular | 2.7.7.7 | SAVERM_RS10550 or SAVERM_RS11270 or dnaN or SAVERM_RS21445 or dnaN or SAVERM_RS23865 or SAVERM_RS23940 or holA or dnaE or polA or SAVERM_RS33105 | -
ATP:dADP phosphotransferase | ATP + dADP <-> dATP + ADP | intracellular | 2.7.4.6 | ndk or pyk or pyk or MetaCyc_GJU1_5528_MONOMER | -
dATP:pyruvate 2-O-phosphotransferase | pyruvate + dATP <-> H(+) + dADP + phosphoenolpyruvate | intracellular | 2.7.1.40 | pyk or pyk or ndk | -
2'-Deoxyadenosine 5'-diphosphate:oxidized-thioredoxin 2'-oxidoreductase | thioredoxin + ADP <-> thioredoxin disulfide + H2O + dADP | intracellular | 1.17.4.1 | SAVERM_RS12835 or SAVERM_RS15715 or SAVERM_RS15720 or MetaCyc_GJU1_3048_MONOMER or MetaCyc_GJU1_3049_MONOMER or MetaCyc_GJU1_2473_MONOMER | -
ATP:dAMP phosphotransferase | dADP + ADP <-> ATP + dAMP | intracellular | 2.7.4.11, 2.7.4.3 | SAVERM_RS25530 | -
2'-Deoxyadenosine 5'-monophosphate phosphohydrolase | H2O + dAMP <-> 2'-deoxyadenosine + phosphate | intracellular | 3.1.3.5 | SAVERM_RS20905 | -
Deoxyadenosine:orthophosphate ribosyltransferase | adenine + 2-deoxy-alpha-D-ribose 1-phosphate(2-) <-> 2'-deoxyadenosine + phosphate | intracellular | 2.4.2.1, 2.4.2.4 | SAVERM_RS17295 | -
ATP:deoxyadenosine 5'-phosphotransferase | H(+) + dAMP + ADP <-> ATP + 2'-deoxyadenosine | intracellular | 2.7.1.74, 2.7.1.76 | SAVERM_RS20905 | -
dGTP:pyruvate 2-O-phosphotransferase | pyruvate + dGTP(3-) <-> H(+) + dGDP + phosphoenolpyruvate | intracellular | 2.7.1.40 | pyk or pyk or ndk | -
ATP:dGDP phosphotransferase | H(+) + ATP + dGDP <-> dGTP(3-) + ADP | intracellular | 2.7.4.6 | ndk or pyk or pyk or MetaCyc_GJU1_5528_MONOMER | -
Deoxyguanosine 5'-triphosphate:DNA deoxynucleotidyltransferase (DNA-directed) | diphosphate(3-) + DNA <-> dGTP(3-) + DNA | intracellular | 2.7.7.7 | SAVERM_RS10550 or SAVERM_RS11270 or dnaN or SAVERM_RS21445 or dnaN or SAVERM_RS23865 or SAVERM_RS23940 or holA or dnaE or polA or SAVERM_RS33105 | -
AMP:diphosphate phospho-D-ribosyltransferase | adenine + 5-phosphoribosyl diphosphate <-> diphosphate(3-) + AMP | intracellular | 2.4.2.7, 2.4.2.8 | SAVERM_RS35150 or MetaCyc_GJU1_6932_MONOMER | -
Xanthosine-5'-phosphate:ammonia ligase (AMP-forming) | 2 H(+) + diphosphate(3-) + GMP(3-) + AMP <-> NH4(+) + 5'-xanthylate(2-) + ATP | intracellular | 6.3.4.1, 6.3.5.2 | guaA or MetaCyc_GJU1_3504_MONOMER | -
ATP:carbamate phosphotransferase | 2 H(+) + carbamoyl phosphate(2-) + ADP <-> CO(2) + NH4(+) + ATP | intracellular | 2.7.2.2 | - | -
allantoate amidinohydrolase (decarboxylating) | 2 H(+) + H2O + allantoate <-> CO(2) + NH4(+) + (S)-2-ureidoglycine | intracellular | 3.5.3.9 | MetaCyc_GJU1_3520_MONOMER | -
Guanine aminohydrolase | H(+) + H2O + guanine <-> NH4(+) + 9H-xanthine | intracellular | 3.5.4.3 | - | -
Xanthosine:orthophosphate ribosyltransferase | 9H-xanthine + alpha-D-ribose 1-phosphate(2-) <-> xanthosine + phosphate | intracellular | 2.4.2.-, 2.4.2.1 | SAVERM_RS17295 or MetaCyc_GJU1_3366_MONOMER | -
Xanthosine 5'-phosphate phosphohydrolase | H2O + 5'-xanthylate(2-) <-> xanthosine + phosphate | intracellular | 3.1.3.5 | SAVERM_RS20905 or MetaCyc_GJU1_4087_MONOMER | -
XMP:pyrophosphate phosphoribosyltransferase | 9H-xanthine + 5-phosphoribosyl diphosphate <-> diphosphate(3-) + 5'-xanthylate(2-) | intracellular | 2.4.2.22, 2.4.2.8 | hpt | -
IMP:diphosphate phospho-D-ribosyltransferase | hypoxanthine + 5-phosphoribosyl diphosphate <-> diphosphate(3-) + IMP(2-) | intracellular | 2.4.2.8 | hpt or MetaCyc_GJU1_4719_MONOMER | -
IMP:NAD+ oxidoreductase | H(+) + NADH(2-) + 5'-xanthylate(2-) <-> IMP(2-) + H2O + NAD(+) | intracellular | 1.1.1.205 | guaB or SAVERM_RS25795 or SAVERM_RS35380 or MetaCyc_GJU1_5061_MONOMER or MetaCyc_GJU1_5062_MONOMER or MetaCyc_GJU1_6977_MONOMER | -
Inosine 5'-triphosphate pyrophosphohydrolase | H2O + ITP(3-) <-> H(+) + diphosphate(3-) + IMP(2-) | intracellular | 3.6.1.-, 3.6.1.19, 3.6.1.8 | SAVERM_RS18275 or rdgB | -
IMP 1,2-hydrolase (decyclizing) | IMP(2-) + H2O <-> 5-formamido-1-(5-phospho-D-ribosyl)imidazole-4-carboxamide(2-) | intracellular | 2.1.2.3, 3.5.4.10 | purH or MetaCyc_GJU1_3469_MONOMER | -
10-Formyltetrahydrofolate:5'-phosphoribosyl-5-amino-4-imidazolecarboxamide formyltransferase | 10-formyltetrahydrofolate(2-) + 5-amino-1-(5-phospho-D-ribosyl)imidazole-4-carboxamide(2-) <-> 5-formamido-1-(5-phospho-D-ribosyl)imidazole-4-carboxamide(2-) + (6S)-5,6,7,8-tetrahydrofolate | intracellular | 2.1.2.3 | purH or purN or MetaCyc_GJU1_3469_MONOMER | -
5-formaminoimidazole-4-carboxamide-1-beta-D-ribofuranosyl 5'-monophosphate synthetase | ATP + 5-amino-1-(5-phospho-D-ribosyl)imidazole-4-carboxamide(2-) + formate <-> 5-formamido-1-(5-phospho-D-ribosyl)imidazole-4-carboxamide(2-) + ADP + phosphate | intracellular | 6.3.4.- | purH | -
10-Formyltetrahydrofolate:5'-phosphoribosylglycinamide formyltransferase | H(+) + N(2)-formyl-N(1)-(5-phospho-D-ribosyl)glycinamide(2-) + (6S)-5,6,7,8-tetrahydrofolate <-> 10-formyltetrahydrofolate(2-) + N(1)-(5-phospho-D-ribosyl)glycinamide(1-) | intracellular | 2.1.2.2 | purN or purH or MetaCyc_GJU1_3470_MONOMER | -
5-Phospho-D-ribosylamine:glycine ligase (ADP-forming) | H(+) + N(1)-(5-phospho-D-ribosyl)glycinamide(1-) + ADP + phosphate <-> glycine + ATP + 5-phosphonato-D-ribosylaminium(1-) | intracellular | 6.3.4.13 | purD or MetaCyc_GJU1_4190_MONOMER | -
5'-Inosinate phosphoribohydrolase | hypoxanthine + D-ribose 5-phosphate <-> IMP(2-) + H2O | intracellular | 3.2.2.12 | hpt | -
GMP:diphosphate 5-phospho-alpha-D-ribosyltransferase | guanine + 5-phosphoribosyl diphosphate <-> diphosphate(3-) + GMP(3-) | intracellular | 2.4.2.22, 2.4.2.7, 2.4.2.8 | hpt or SAVERM_RS35150 or MetaCyc_GJU1_4719_MONOMER | -
Guanosine 5'-monophosphate phosphohydrolase | guanosine + phosphate <-> GMP(3-) + H2O | intracellular | 3.1.3.1, 3.1.3.2, 3.1.3.25, 3.1.3.31, 3.1.3.5, 3.1.3.6, 3.6.1.11 | SAVERM_RS20905 or MetaCyc_GJU1_4087_MONOMER | -
GTP diphosphohydrolase (diphosphate-forming) | H2O + GTP <-> H(+) + diphosphate(3-) + GMP(3-) | intracellular | 3.5.4.25, 3.6.1.19, 3.6.1.55, 3.6.1.8, 3.6.1.9 | SAVERM_RS18275 or rdgB | -
ATP:sulfate adenylyltransferase | H(+) + ATP + sulfate <-> diphosphate(3-) + adenosine 5'-phosphosulfate | intracellular | 2.7.7.4 | cysD or SAVERM_RS11200 or cysD or SAVERM_RS12100 or MetaCyc_GJU1_2145_MONOMER or MetaCyc_GJU1_2146_MONOMER or MetaCyc_GJU1_2326_MONOMER or MetaCyc_GJU1_2144_MONOMER or MetaCyc_GJU1_2325_MONOMER | -
ATP:adenylylsulfate 3'-phosphotransferase | H(+) + 3'-phosphoadenosine-5'-phosphosulfate + ADP <-> adenosine 5'-phosphosulfate + ATP | intracellular | 2.7.1.25 | cysC or cysC or MetaCyc_GJU1_2143_MONOMER or MetaCyc_GJU1_2324_MONOMER | -
XTP pyrophosphohydrolase | H(+) + diphosphate(3-) + 5'-xanthylate(2-) <-> XTP(3-) + H2O | intracellular | 3.6.1.-, 3.6.1.19 | SAVERM_RS18275 or rdgB | -
2'-Deoxyinosine-5'-triphosphate pyrophosphohydrolase | dITP + H2O <-> H(+) + diphosphate(3-) + dIMP | intracellular | 3.6.1.-, 3.6.1.19 | SAVERM_RS18275 or rdgB | -
GTP diphosphate-lyase (cyclizing; 3',5'-cyclic-GMP-forming) | diphosphate(3-) + 3',5'-cyclic GMP(1-) <-> GTP | intracellular | 4.6.1.1, 4.6.1.2 | SAVERM_RS17235 | -
1-(5'-Phosphoribosyl)-5-amino-4-imidazolecarboxamide:pyrophosphate phosphoribosyltransferase | 5-phosphoribosyl diphosphate + 5-amino-4-imidazolecarboxyamide <-> diphosphate(3-) + 5-amino-1-(5-phospho-D-ribosyl)imidazole-4-carboxamide(2-) | intracellular | 2.4.2.7 | SAVERM_RS35150 | -
1-(5'-Phosphoribosyl)-5-amino-4-(N-succinocarboxamide)-imidazole AMP-lyase | (2S)-2-[5-amino-1-(5-O-phosphonato-beta-D-ribosyl)imidazole-4-carboxamido]succinate <-> 5-amino-1-(5-phospho-D-ribosyl)imidazole-4-carboxamide(2-) + fumarate(2-) | intracellular | 4.3.2.2 | purB or MetaCyc_GJU1_1920_MONOMER or MetaCyc_GJU1_7173_MONOMER | -
guanosine-3',5'-bis(diphosphate) 3'-diphosphohydrolase | H(+) + guanosine 3',5'-bis(diphosphate) + H2O <-> diphosphate(3-) + GDP(2-) | intracellular | 3.1.7.2 | MetaCyc_GJU1_6933_MONOMER | -
ATP:GDP phosphotransferase | H(+) + GTP + ADP <-> ATP + GDP(2-) | intracellular | 2.7.4.6, 2.7.4.8 | ndk or pyk or pyk or MetaCyc_GJU1_5528_MONOMER | -
GTP phosphohydrolase | H(+) + H2O + GTP <-> H(+) + GDP(2-) + phosphate | intracellular | 3.6.1.15, 3.6.1.3, 3.6.1.5, 3.6.5.-, 3.6.5.1, 3.6.5.2, 3.6.5.3, 3.6.5.4, 3.6.5.5, 3.6.5.6, 3.6.5.n1 | MetaCyc_GJU1_4981_MONOMER or MetaCyc_GJU1_7124_MONOMER or MetaCyc_GJU1_5543_MONOMER or MetaCyc_GJU1_5957_MONOMER or MetaCyc_GJU1_6052_MONOMER or MetaCyc_GJU1_6461_MONOMER | -
hypoxanthine:NAD+ oxidoreductase | H2O + hypoxanthine + NAD(+) <-> H(+) + NADH(2-) + 9H-xanthine | intracellular | 1.1.1.204, 1.17.1.4 | SAV_1537 or SAVERM_RS08165 or SAVERM_RS08170 or SAVERM_RS37910 or SAVERM_RS37915 or MetaCyc_GJU1_1549_MONOMER or MetaCyc_GJU1_2080_MONOMER or MetaCyc_GJU1_7603_MONOMER | -
xanthine:NAD+ oxidoreductase | H(+) + NADH(2-) + 7,9-dihydro-1H-purine-2,6,8(3H)-trione <-> 9H-xanthine + H2O + NAD(+) | intracellular | 1.1.1.204, 1.17.1.4 | SAV_1537 or SAVERM_RS08165 or SAVERM_RS08170 or SAVERM_RS37910 or SAVERM_RS37915 | -
urate,NADH:oxygen oxidoreductase (5-hydroxyisourate forming) | H(+) + NADH(2-) + dioxygen + 7,9-dihydro-1H-purine-2,6,8(3H)-trione <-> 5-hydroxyisouric acid + H2O + NAD(+) | intracellular | 1.14.13.113 | pucL | -
Urate:oxygen oxidoreductase | H2O + dioxygen + 7,9-dihydro-1H-purine-2,6,8(3H)-trione <-> 5-hydroxyisouric acid + hydrogen peroxide | intracellular | 1.7.3.3 | pucL | -
5-hydroxyisourate amidohydrolase | H(+) + 5-hydroxy-2-oxo-4-ureido-2,5-dihydro-1H-imidazole-5-carboxylate <-> 5-hydroxyisouric acid + H2O | intracellular | 3.5.2.17 | uraH or MetaCyc_GJU1_2032_MONOMER | -
Hypoxanthine:oxygen oxidoreductase | H2O + hypoxanthine + dioxygen <-> 9H-xanthine + hydrogen peroxide | intracellular | 1.17.1.4, 1.17.3.2, 1.2.3.11 | SAV_1537 or SAVERM_RS08165 or SAVERM_RS08170 or SAVERM_RS37910 or SAVERM_RS37915 | -
Xanthine:oxygen oxidoreductase | hydrogen peroxide + 7,9-dihydro-1H-purine-2,6,8(3H)-trione <-> 9H-xanthine + H2O + dioxygen | intracellular | 1.17.3.2 | SAV_1537 or SAVERM_RS08165 or SAVERM_RS08170 or SAVERM_RS37910 or SAVERM_RS37915 | -
inosine:phosphate alpha-D-ribosyltransferase | hypoxanthine + alpha-D-ribose 1-phosphate(2-) <-> inosine + phosphate | intracellular | 2.4.2.1, 2.4.2.15, 2.4.2.44 | SAVERM_RS17295 or MetaCyc_GJU1_3366_MONOMER | -
ATP:D-ribose-5-phosphate diphosphotransferase | H(+) + AMP + 5-phosphoribosyl diphosphate <-> ATP + D-ribose 5-phosphate | intracellular | 2.7.6.1 | SAVERM_RS18405 or SAVERM_RS38245 or MetaCyc_GJU1_7548_MONOMER or MetaCyc_GJU1_3589_MONOMER | -
D-Ribose 1,5-phosphomutase | alpha-D-ribose 1-phosphate(2-) <-> D-ribose 5-phosphate | intracellular | 5.4.2.2, 5.4.2.7 | pgm | -
ADP-ribose ribophosphohydrolase | H2O + ADP-D-ribose <-> 2 H(+) + AMP + D-ribose 5-phosphate | intracellular | 3.6.1.-, 3.6.1.13, 3.6.1.21, 3.6.1.53 | SAVERM_RS33450 or MetaCyc_GJU1_6589_MONOMER | -
1-(5-Phosphoribosyl)-5-amino-4-carboxyimidazole:L-aspartate ligase (ADP-forming) | H(+) + (2S)-2-[5-amino-1-(5-O-phosphonato-beta-D-ribosyl)imidazole-4-carboxamido]succinate + ADP + phosphate <-> ATP + L-aspartate(1-) + 5-amino-1-(5-phosphonato-D-ribosyl)imidazole-4-carboxylate | intracellular | 6.3.2.6 | SAVERM_RS21425 or MetaCyc_GJU1_4187_MONOMER | -
5-carboxyamino-1-(5-phospho-D-ribosyl)imidazole carboxymutase | 5-amino-1-(5-phosphonato-D-ribosyl)imidazole-4-carboxylate <-> 5-carboxylatoamino-1-(5-O-phosphonato-D-ribosyl)imidazole(3-) | intracellular | 5.4.99.18 | purE or MetaCyc_GJU1_5083_MONOMER | -
ATP:ADP phosphatransferase | ATP + ADP <-> ATP + ADP | intracellular | 2.4.2.12, 2.7.4.6, 3.6.4.10 | ndk or pyk or pyk | -
ATP:AMP phosphotransferase | AMP + ATP <-> 2 ADP | intracellular | 2.7.4.3 | SAVERM_RS25530 or MetaCyc_GJU1_5008_MONOMER | -
ATP:adenosine 5'-phosphotransferase | H(+) + AMP + ADP <-> adenosine + ATP | intracellular | 2.7.1.20, 2.7.1.74 | SAVERM_RS31145 or SAVERM_RS20905 | -
Adenosine 5'-monophosphate phosphohydrolase | adenosine + phosphate <-> AMP + H2O | intracellular | 3.1.3.1, 3.1.3.2, 3.1.3.31, 3.1.3.5, 3.1.3.6, 3.6.1.11, 3.6.1.5, 3.6.1.9 | SAVERM_RS20905 or SAVERM_RS31145 or MetaCyc_GJU1_4087_MONOMER | -
Adenosine:phosphate alpha-D-ribosyltransferase | adenosine + phosphate <-> adenine + alpha-D-ribose 1-phosphate(2-) | intracellular | 2.4.2.1, 2.4.2.28 | SAVERM_RS17295 or MetaCyc_GJU1_3366_MONOMER | -
Adenosine ribohydrolase | H2O + adenosine <-> adenine + beta-D-ribose | intracellular | 3.2.2.1, 3.2.2.7, 3.2.2.8 | SAVERM_RS17295 | -
guanosine:phosphate alpha-D-ribosyltransferase | guanine + alpha-D-ribose 1-phosphate(2-) <-> guanosine + phosphate | intracellular | 2.4.2.1, 2.4.2.15 | SAVERM_RS17295 or MetaCyc_GJU1_3366_MONOMER | -
ATP:IDP phosphotransferase | H(+) + ATP + IDP <-> ITP(3-) + ADP | intracellular | 2.7.4.6 | ndk | -
guanosine 3'-diphosphate 5'-triphosphate 5'-phosphohydrolase | 2 H(+) + guanosine 3',5'-bis(diphosphate) + phosphate <-> H(+) + guanosine 3'-diphosphate 5'-triphosphate + H2O | intracellular | 3.6.1.11, 3.6.1.40 | SAVERM_RS18240 or SAVERM_RS24325 | -
ATP:GTP 3'-diphosphotransferase | H(+) + AMP + guanosine 3'-diphosphate 5'-triphosphate <-> ATP + GTP | intracellular | 2.7.6.5 | SAVERM_RS12890 or SAVERM_RS35155 or MetaCyc_GJU1_6933_MONOMER | -
2',3'-Cyclic GMP 3'-nucleotidohydrolase | H2O + 2',3'-cyclic GMP <-> H(+) + 3'-GMP | intracellular | 3.1.4.16 | SAVERM_RS31985 | -
2',3'-Cyclic AMP 3'-nucleotidohydrolase | H2O + 2',3'-cyclic AMP <-> H(+) + 3'-AMP | intracellular | 3.1.4.16 | SAVERM_RS31985 | -
ATP:dIDP phosphotransferase | dIDP + ATP <-> dITP + ADP | intracellular | 2.7.4.6 | ndk | -
ATP phosphohydrolase | H2O + ATP <-> H(+) + ADP + phosphate | intracellular | 3.6.3.6 | MetaCyc_GJU1_3292_MONOMER or MetaCyc_GJU1_3928_MONOMER or MetaCyc_GJU1_6653_MONOMER or MetaCyc_GJU1_7004_MONOMER | -